Pathway: Glyoxylate and dicarboxylate metabolism - Escherichia coli W
KEGG pathway ell00630
Organism: Escherichia coli W (Prokaryotes > Bacteria > Enterobacteria > Escherichia)
Projected from a reference pathway through KEGG orthologs, so not all of it need apply to this organism.
Class: Metabolism > Carbohydrate metabolism

[Glyoxylate cycle (module M00012, complete in this genome)]
1) Acetyl-CoA + Oxaloacetate <=> Citrate. Citrate + CoA <=> Acetyl-CoA + H2O + Oxaloacetate (R00351, EC 2.3.3.1, 2.3.3.5). Catalysed by citrate synthase: gltA (WFL_03780); 2-methylcitrate synthase: prpC (WFL_02020).
2) Citrate <=> cis-Aconitate. Citrate <=> cis-Aconitate + H2O (R01325, EC 4.2.1.3). Catalysed by aconitate hydratase: acnA (WFL_06675); aconitate hydratase 2 / 2-methylisocitrate dehydratase: acnB (WFL_00565).
3) cis-Aconitate <=> Isocitrate. Isocitrate <=> cis-Aconitate + H2O (R01900, EC 4.2.1.3). Catalysed by aconitate hydratase: acnA; aconitate hydratase 2 / 2-methylisocitrate dehydratase: acnB.
4) Isocitrate => Glyoxylate. Isocitrate <=> Succinate + Glyoxylate (R00479, EC 4.1.3.1). Catalysed by isocitrate/methylisocitrate lyase: aceA (WFL_21265).
5) Acetyl-CoA + Glyoxylate <=> (S)-Malate. (S)-Malate + CoA <=> Acetyl-CoA + H2O + Glyoxylate (R00472, EC 2.3.3.9). Catalysed by malate synthase: glcB (WFL_15835), aceB (WFL_21260).
6) (S)-Malate <=> Oxaloacetate. (S)-Malate + NAD+ <=> Oxaloacetate + NADH + H+ (R00342, EC 1.1.1.37). Catalysed by malate dehydrogenase: mdh (WFL_17135).

[Further reactions]
- Acetyl-CoA => Acetoacetyl-CoA. 2 Acetyl-CoA <=> CoA + Acetoacetyl-CoA (R00238, EC 2.3.1.9). Catalysed by acetyl-CoA C-acetyltransferase: yqeF (WFL_15075).
- (R)-Methylmalonyl-CoA <=> Succinyl-CoA (R00833, EC 5.4.99.2). Catalysed by methylmalonyl-CoA mutase: scpA (WFL_15485).
- 2-Phosphoglycolate => Glycolate. 2-Phosphoglycolate + H2O <=> Glycolate + Orthophosphate (R01334, EC 3.1.3.18). Catalysed by phosphoglycolate phosphatase: gph (WFL_17780).
- Glycolate + Oxygen <=> Glyoxylate + Hydrogen peroxide (R00475, EC 1.1.3.15). Catalysed by glycolate dehydrogenase FAD-linked subunit: glcD (WFL_15855); glycolate dehydrogenase FAD-binding subunit: glcE (WFL_15850); glycolate dehydrogenase iron-sulfur subunit: glcF (WFL_15845).
- Hydrogen peroxide => Oxygen. 2 Hydrogen peroxide <=> Oxygen + 2 H2O (R00009, EC 1.11.1.6). Catalysed by catalase: katE (WFL_09320).
- Glycine => L-Serine. 5,10-Methylenetetrahydrofolate + Glycine + H2O <=> Tetrahydrofolate + L-Serine (R00945, EC 2.1.2.1). Catalysed by glycine hydroxymethyltransferase: glyA (WFL_13600).
- Hydroxypyruvate => D-Glycerate. D-Glycerate + NAD+ <=> Hydroxypyruvate + NADH + H+ (R01388, EC 1.1.1.81). Catalysed by glyoxylate/hydroxypyruvate/2-ketogluconate reductase: ghrB (WFL_18680); glyoxylate/hydroxypyruvate reductase: ghrA (WFL_05565).
- Hydroxypyruvate => D-Glycerate. D-Glycerate + NADP+ <=> Hydroxypyruvate + NADPH + H+ (R01392, EC 1.1.1.79, 1.1.1.81). Catalysed by glyoxylate/hydroxypyruvate/2-ketogluconate reductase: ghrB; glyoxylate/hydroxypyruvate reductase: ghrA.
- Glycine => Ammonia. Glycine + Tetrahydrofolate + NAD+ <=> 5,10-Methylenetetrahydrofolate + Ammonia + CO2 + NADH + H+ (R01221, EC 1.4.1.27). Catalysed by glycine cleavage system P protein (glycine dehydrogenase): gcvP (WFL_15420); dihydrolipoyl dehydrogenase: lpd (WFL_00555); glycine cleavage system T protein (aminomethyltransferase): gcvT (WFL_15430); glycine cleavage system H protein: gcvH (WFL_15425).
- Glyoxylate => 2-Hydroxy-3-oxopropanoate. 2 Glyoxylate <=> 2-Hydroxy-3-oxopropanoate + CO2 (R00013, EC 4.1.1.47). Catalysed by tartronate-semialdehyde synthase: gcl (WFL_02870).
- Formate <=> CO2. Formate + NAD+ <=> H+ + CO2 + NADH (R00519, EC 1.17.1.9). Catalysed by formate dehydrogenase major subunit: fdoG (WFL_20475), WFL_20480; formate dehydrogenase iron-sulfur subunit: fdoH (WFL_20470); formate dehydrogenase subunit gamma: fdoI (WFL_20465).
- Oxalyl-CoA => Formyl-CoA. Oxalyl-CoA <=> Formyl-CoA + CO2 (R01908, EC 4.1.1.8). Catalysed by oxalyl-CoA decarboxylase: oxc (WFL_12785).
- Formyl-CoA => Oxalyl-CoA + Formate. Formyl-CoA + Oxalate <=> Formate + Oxalyl-CoA (R07290, EC 2.8.3.16). Catalysed by formyl-CoA transferase: frc (WFL_12790).
- Glycolaldehyde <=> Glycolate. Glycolaldehyde + NAD+ + H2O <=> Glycolate + NADH + H+ (R01333, EC 1.2.1.21). Catalysed by lactaldehyde dehydrogenase / glycolaldehyde dehydrogenase: aldA (WFL_07545).
- Glycolate <=> Glyoxylate. Glycolate + NADP+ <=> Glyoxylate + NADPH + H+ (R00465, EC 1.1.1.79). Catalysed by glyoxylate/hydroxypyruvate/2-ketogluconate reductase: ghrB; glyoxylate/hydroxypyruvate reductase: ghrA.
- Glycolate => Glyoxylate. Glycolate + Acceptor <=> Glyoxylate + Reduced acceptor (R00476, EC 1.1.99.14). Catalysed by glycolate dehydrogenase FAD-linked subunit: glcD; glycolate dehydrogenase FAD-binding subunit: glcE; glycolate dehydrogenase iron-sulfur subunit: glcF.
- L-Glutamate => L-Glutamine. ATP + L-Glutamate + Ammonia <=> ADP + Orthophosphate + L-Glutamine (R00253, EC 6.3.1.2). Catalysed by glutamine synthetase: glnA (WFL_20335).
- Hydroxypyruvate <=> 2-Hydroxy-3-oxopropanoate (R01394, EC 5.3.1.22). Catalysed by hydroxypyruvate isomerase: hyi (WFL_02875).
- D-Glycerate <=> 2-Hydroxy-3-oxopropanoate. D-Glycerate + NAD+ <=> 2-Hydroxy-3-oxopropanoate + NADH + H+ (R01745, EC 1.1.1.60). Catalysed by 2-hydroxy-3-oxopropionate reductase: glxR (WFL_02880), garR (WFL_16600).
- D-Glycerate <=> 2-Hydroxy-3-oxopropanoate. D-Glycerate + NADP+ <=> 2-Hydroxy-3-oxopropanoate + NADPH + H+ (R01747, EC 1.1.1.60). Catalysed by 2-hydroxy-3-oxopropionate reductase: glxR, garR.
- D-Glycerate => 2-Phospho-D-glycerate. D-Glycerate + ATP <=> 2-Phospho-D-glycerate + ADP (R08572, EC 2.7.1.165). Catalysed by glycerate 2-kinase: garK (WFL_16595), glxK (WFL_02900).
- Acetate => Acetyl-CoA. ATP + Acetate + CoA <=> AMP + Diphosphate + Acetyl-CoA (R00235, EC 6.2.1.1). Catalysed by acetyl-CoA synthetase: acs (WFL_21565).
- (R,R)-Tartaric acid <=> Oxaloacetate. (R,R)-Tartaric acid <=> Oxaloacetate + H2O (R00339, EC 4.2.1.32). Catalysed by L(+)-tartrate dehydratase alpha subunit: ttdA (WFL_16260); L(+)-tartrate dehydratase beta subunit: ttdB (WFL_16265).
- 4-Hydroxy-2-oxoglutarate <=> Pyruvate + Glyoxylate (R00470, EC 4.1.3.42). Catalysed by 2-dehydro-3-deoxyphosphogluconate aldolase / (4S)-4-hydroxy-2-oxoglutarate aldolase: eda (WFL_09930).
- N-Formylderivatives => Formate. 10-Formyltetrahydrofolate + H2O <=> Formate + Tetrahydrofolate (R00944, EC 3.5.1.10). Catalysed by formyltetrahydrofolate deformylase: purU (WFL_06460).
- Ethylene glycol <=> Glycolaldehyde. Ethylene glycol + NAD+ <=> Glycolaldehyde + NADH + H+ (R01781, EC 1.1.1.77). Catalysed by lactaldehyde reductase: fucO (WFL_14700).
- meso-Tartaric acid <=> 2-Hydroxy-3-oxosuccinate. meso-Tartaric acid + NAD+ <=> 2-Hydroxy-3-oxosuccinate + NADH + H+ (R02545, EC 1.1.1.93). Catalysed by tartrate dehydrogenase/decarboxylase / D-malate dehydrogenase: dmlA (WFL_09675).
- (R,R)-Tartaric acid <=> 2-Hydroxy-3-oxosuccinate. (R,R)-Tartaric acid + NAD+ <=> 2-Hydroxy-3-oxosuccinate + NADH + H+ (R06180, EC 1.1.1.93). Catalysed by tartrate dehydrogenase/decarboxylase / D-malate dehydrogenase: dmlA.

[Compounds on the reference map, across all species]
Oxygen; CO2; Ammonia; Pyruvate; Acetyl-CoA; L-Glutamate; 2-Oxoglutarate; Hydrogen peroxide; Acetate; Oxaloacetate; Glycine; Succinate; Glyoxylate; Formate; L-Glutamine; L-Serine; Succinyl-CoA; Propanoyl-CoA; Glycerone phosphate; Butanoyl-CoA; (S)-Malate; Citrate; Glycolate; Hydroxypyruvate; 3-Phospho-D-glycerate; Oxalate; D-Glycerate; Glycolaldehyde; Isocitrate; Oxalyl-CoA; Acetoacetyl-CoA; cis-Aconitate; meso-Tartaric acid; 2-Phospho-D-glycerate; (S)-Methylmalonyl-CoA; Formyl-CoA; Crotonoyl-CoA; Pentanoyl-CoA; (R,R)-Tartaric acid; Dihydroxyfumarate; 2-Phosphoglycolate; 4-Hydroxy-2-oxoglutarate; 2-Hydroxy-3-oxopropanoate; D-Ribulose 1,5-bisphosphate; (R)-Methylmalonyl-CoA; Ethylene glycol; Mesaconate; 3-Ethylmalate; 3-Oxalomalate; 3-Propylmalate; Formyl phosphate; 2-Hydroxy-3-oxoadipate; 2-Hydroxy-3-oxosuccinate; trans-2,3-Epoxysuccinate; (R)-3-Hydroxybutanoyl-CoA; L-threo-3-Methylaspartate; L-Malyl-CoA; L-erythro-3-Methylmalyl-CoA; 2-Methylfumaryl-CoA; N-Formylderivatives; (2S)-Ethylmalonyl-CoA; (2S)-Methylsuccinyl-CoA; (2R)-Ethylmalonyl-CoA; D-Ribulose 1-phosphate

[Modules complete in this genome]
- Glyoxylate cycle (M00012)
- Glycine cleavage system (M00621)

[Related pathways]
- Glycolysis / Gluconeogenesis; Citrate cycle (TCA cycle); Pentose phosphate pathway; Ascorbate and aldarate metabolism; Fatty acid degradation; Purine metabolism; Alanine, aspartate and glutamate metabolism; Glycine, serine and threonine metabolism; Pyruvate metabolism; Carbon fixation by Calvin cycle; Vitamin B6 metabolism; Nitrogen metabolism
